One subsystem of VYCS01-draft (chinnyy/Gapseq_sponge_MAGs), a genome-scale metabolic model of an organism or community that the file does not name: 3 reactions and 3 genes.

- ATP + L-Aspartate ⇌ ADP + 4-Phospho-L-aspartate in the cytosol. ATP:L-aspartate 4-phosphotransferase (EC 2.7.2.4), encoded by contig_1_561888_563258. KEGG R00480; MetaNetX MNXR96085.
- Phosphate + NADP + L-Aspartate4-semialdehyde ⇌ H+ + NADPH + 4-Phospho-L-aspartate in the cytosol. L-Aspartate-4-semialdehyde:NADP+ oxidoreductase (phosphorylating) (EC 1.2.1.11), encoded by contig_1_678845_677793. KEGG R02291; MetaNetX MNXR96039.
- 2-Oxoglutarate + N-Succinyl-L-2,6-diaminopimelate ⇌ L-Glutamate + N-Succinyl-L-2-amino-6-oxopimelate in the cytosol. N-Succinyl-L-2,6-diaminoheptanedioate:2-oxoglutarate amino-transferase (EC 2.6.1.17), encoded by contig_1_154654_153653. KEGG R04475; MetaNetX MNXR104301.

Genes: contig_1_561888_563258, contig_1_678845_677793, contig_1_154654_153653

Subsystem: L-lysine biosynthesis I